Cardiolipin Biosynthesis CL(i-12:0/i-12:0/i-14:0/i-19:0) (SMP0051219, PW052127)

Organism: Homo sapiens
Category: Disease

Description
Cardiolipin (CL) is an important component of the inner mitochondrial membrane where it constitutes about 20% of the total lipid composition. It is essential for the optimal function of numerous enzymes that are involved in mitochondrial energy metabolism. (Wikipedia) Cardiolipin biosynthesis occurs mainly in the mitochondria, but there also exists an alternative synthesis route for CDP-diacylglycerol that takes place in the endoplasmic reticulum. This second route may supplement this pathway. All membrane-localized enzymes are coloured dark green in the image. First, dihydroxyacetone phosphate (or glycerone phosphate) from glycolysis is used by the cytosolic enzyme glycerol-3-phosphate dehydrogenase [NAD(+)] to synthesize sn-glycerol 3-phosphate. Second, the mitochondrial outer membrane enzyme glycerol-3-phosphate acyltransferase esterifies an acyl-group to the sn-1 position of sn-glycerol 3-phosphate to form 1-acyl-sn-glycerol 3-phosphate (lysophosphatidic acid or LPA). Third, the enzyme 1-acyl-sn-glycerol-3-phosphate acyltransferase converts LPA into phosphatidic acid (PA or 1,2-diacyl-sn-glycerol 3-phosphate) by esterifying an acyl-group to the sn-2 position of the glycerol backbone. PA is then transferred to the inner mitochondrial membrane to continue cardiolipin synthesis. Fourth, magnesium-dependent phosphatidate cytidylyltransferase catalyzes the conversion of PA into CDP-diacylglycerol. Fifth, CDP-diacylglycerol--glycerol-3-phosphate 3-phosphatidyltransferase synthesizes phosphatidylglycerophosphate (PGP). Sixth, phosphatidylglycerophosphatase and protein-tyrosine phosphatase dephosphorylates PGP to form phosphatidylglycerol (PG). Last, cardiolipin synthase catalyzes the synthesis of cardiolipin by transferring a phosphatidyl group from a second CDP-diacylglycerol to PG. It requires a divalent metal cation cofactor. Newly synthesized cardiolipins undergo remodeling, a process carried out by the enzyme tafazzin. A mutated tafazzin gene disrupts this post-synthetic remodeling and causes Barth syndrome (BTHS), an X-linked human disease (PMID: 16973164). BTHS patients seem to lack acyl specificity and consequently, many potential cardiolipin species can exist (PMID: 16226238).

Proteins
Phosphatidate cytidylyltransferase 2 (CDS2, O95674); Cardiolipin synthase (CRLS1, Q9UJA2); CDP-diacylglycerol--glycerol-3-phosphate 3-phosphatidyltransferase, mitochondrial (PGS1, Q32NB8); Glycerol-3-phosphate acyltransferase 1, mitochondrial (GPAM, Q9HCL2); Glycerol-3-phosphate dehydrogenase [NAD(+)], cytoplasmic (GPD1, P21695); Phosphatidylglycerophosphatase and protein-tyrosine phosphatase 1 (PTPMT1, Q8WUK0); 1-acyl-sn-glycerol-3-phosphate acyltransferase epsilon (AGPAT5, Q9NUQ2)

Metabolites
CDP-DG(i-12:0/i-12:0); CDP-DG(i-14:0/i-19:0); CL(i-12:0/i-12:0/i-14:0/i-19:0); Coenzyme A; Cytidine monophosphate; Cytidine triphosphate; Dihydroxyacetone phosphate; Glycerol 3-phosphate; Hydrogen Ion; Isododecanoyl-CoA; LPA(i-12:0/0:0); NAD; NADH; PA(i-12:0/i-12:0); PG(i-12:0/i-12:0); PGP(i-12:0/i-12:0); Phosphate; Pyrophosphate; Water

Steps
1. NADH + Dihydroxyacetone phosphate + Hydrogen Ion => NAD + Glycerol 3-phosphate; catalysed by Glycerol-3-phosphate dehydrogenase [NAD(+)], cytoplasmic (GPD1)
2. Isododecanoyl-CoA + Glycerol 3-phosphate => Coenzyme A + LPA(i-12:0/0:0); catalysed by Glycerol-3-phosphate acyltransferase 1, mitochondrial (GPAM)
3. LPA(i-12:0/0:0) + Isododecanoyl-CoA => Coenzyme A + PA(i-12:0/i-12:0); catalysed by 1-acyl-sn-glycerol-3-phosphate acyltransferase epsilon (AGPAT5)
4. PA(i-12:0/i-12:0) + Cytidine triphosphate => Pyrophosphate + CDP-DG(i-12:0/i-12:0); catalysed by Phosphatidate cytidylyltransferase 2 (CDS2); EC 2.7.7.41
5. CDP-DG(i-12:0/i-12:0) + Glycerol 3-phosphate => Cytidine monophosphate + PGP(i-12:0/i-12:0); catalysed by CDP-diacylglycerol--glycerol-3-phosphate 3-phosphatidyltransferase, mitochondrial (PGS1); EC 2.7.8.5
6. Water + PGP(i-12:0/i-12:0) => PG(i-12:0/i-12:0) + Phosphate; catalysed by Phosphatidylglycerophosphatase and protein-tyrosine phosphatase 1 (PTPMT1)
7. PG(i-12:0/i-12:0) + CDP-DG(i-14:0/i-19:0) => Cytidine monophosphate + CL(i-12:0/i-12:0/i-14:0/i-19:0); catalysed by Cardiolipin synthase (CRLS1)

Linked pathways
Glycolysis via Dihydroxyacetone phosphate

References
PMID 16678169, PMID 21173190, PMID 22409430, PMID 18238778, PMID 16460752, PMID 24549054, PMID 7772607, PMID 14702039, PMID 17974005